Cardiolipin Biosynthesis CL(a-13:0/i-14:0/16:0/i-24:0) (PW591302)

Organism: Bos taurus
Category: Metabolic
Propagated by homology from PW396969

Summary
Cardiolipin (CL) is an important component of the inner mitochondrial membrane where it constitutes about 20% of the total lipid composition. It is essential for the optimal function of numerous enzymes that are involved in mitochondrial energy metabolism (Wikipedia). Cardiolipin biosynthesis occurs mainly in the mitochondria, but there also exists an alternative synthesis route for CDP-diacylglycerol that takes place in the endoplasmic reticulum. This second route may supplement this pathway. All membrane-localized enzymes are coloured dark green in the image. First, dihydroxyacetone phosphate (or glycerone phosphate) from glycolysis is used by the cytosolic enzyme glycerol-3-phosphate dehydrogenase [NAD(+)] to synthesize sn-glycerol 3-phosphate. Second, the mitochondrial outer membrane enzyme glycerol-3-phosphate acyltransferase esterifies an acyl-group to the sn-1 position of sn-glycerol 3-phosphate to form 1-acyl-sn-glycerol 3-phosphate (lysophosphatidic acid or LPA). Third, the enzyme 1-acyl-sn-glycerol-3-phosphate acyltransferase converts LPA into phosphatidic acid (PA or 1,2-diacyl-sn-glycerol 3-phosphate) by esterifying an acyl-group to the sn-2 position of the glycerol backbone. PA is then transferred to the inner mitochondrial membrane to continue cardiolipin synthesis. Fourth, magnesium-dependent phosphatidate cytidylyltransferase catalyzes the conversion of PA into CDP-diacylglycerol. Fifth, CDP-diacylglycerol--glycerol-3-phosphate 3-phosphatidyltransferase synthesizes phosphatidylglycerophosphate (PGP). Sixth, phosphatidylglycerophosphatase and protein-tyrosine phosphatase dephosphorylates PGP to form phosphatidylglycerol (PG). Last, cardiolipin synthase catalyzes the synthesis of cardiolipin by transferring a phosphatidyl group from a second CDP-diacylglycerol to PG. It requires a divalent metal cation cofactor.

Reactions among these elements
1. Dihydroxyacetone phosphate + NADH => Glycerol 3-phosphate + NAD; catalysed by Glycerol-3-phosphate dehydrogenase [NAD(+)], cytoplasmic (GPD1)
2. Anteisotridecanoyl-CoA + Glycerol 3-phosphate => Coenzyme A + LysoPA(a-13:0/0:0); catalysed by Glycerol-3-phosphate acyltransferase
3. LysoPA(a-13:0/0:0) + Isotetradecanoyl-CoA => PA(a-13:0/i-14:0) + Coenzyme A; catalysed by 1-Acyl-sn-glycerol-3-phosphate acyltransferase epsilon
4. Cytidine triphosphate + PA(a-13:0/i-14:0) => Pyrophosphate + CDP-DG(a-13:0/i-14:0); catalysed by Phosphatidate cytidylyltransferase 2
5. CDP-DG(a-13:0/i-14:0) + Glycerol 3-phosphate => PGP(a-13:0/i-14:0) + Cytidine monophosphate; catalysed by CDP-diacylglycerol--glycerol-3-phosphate 3-phosphatidyltransferase, mitochondrial

Proteins
Glycerol-3-phosphate dehydrogenase [NAD(+)], cytoplasmic (GPD1, Q5EA88); Glycerol-3-phosphate dehydrogenase [NAD(+)], cytoplasmic (GPD1, Q2HJE6); Phosphatidate cytidylyltransferase 2 (CDS2, A0JNC1); CDP-diacylglycerol--glycerol-3-phosphate 3-phosphatidyltransferase, mitochondrial (PGS1, Q2KJ28); Glycerol-3-phosphate acyltransferase; 1-Acyl-sn-glycerol-3-phosphate acyltransferase epsilon; Phosphatidylglycerophosphatase and protein-tyrosine phosphatase 1; Cardiolipin synthase

Genes in the diagram
GPAM, AGPAT4, PTPMT1, CRLS1

Metabolites
Anteisotridecanoyl-CoA; CDP-DG(a-13:0/i-14:0); Coenzyme A; Cytidine monophosphate; Cytidine triphosphate; Dihydroxyacetone phosphate; Glycerol 3-phosphate; Hydrogen Ion; Isotetradecanoyl-CoA; LysoPA(a-13:0/0:0); NAD; NADH; PA(a-13:0/i-14:0); PG(16:0/16:0); PGP(a-13:0/i-14:0); Phosphate; Pyrophosphate; Water